Anthocyanin biosynthesis in Microcystis aeruginosa TAIHU98
Subsystem of Microcystis_aeruginosa_TAIHU98_net_KBase_model (jackmeersman/ComputationalBiologyResearch), a genome-scale metabolic model of Microcystis aeruginosa TAIHU98. It holds 6 reactions and 1 gene.
The model file names no subsystems; reactions are grouped by the subsystem or pathway that their identifiers have in BiGG, VMH, KEGG or MetaCyc, so a group may be only a fragment of its pathway.

- 4-Coumaroyl-CoA + Pelargonin <=> CoA + Pelargonidin 3-O-beta-D-glucoside 5-O-(6-coumaroyl-beta-D-glucoside) in the cytosol_0. hydroxycinnamoyl CoA anthocyanidin 3 5 diglucoside 5 O glucoside 6 O hydroxycinnamoyltransferase (EC 2.3.1.153), encoded by kb|g.24499.CDS.1400.
- Caffeoyl-CoA + Cyanin <=> CoA + Cyanidin 3-glucoside 5-caffeoylglucoside in the cytosol_0. hydroxycinnamoyl CoA anthocyanidin 3 5 diglucoside 5 O glucoside 6 O hydroxycinnamoyltransferase (EC 2.3.1.153), encoded by kb|g.24499.CDS.1400.
- Caffeoyl-CoA + Delphin <=> CoA + Delphinidin 3-glucoside 5-caffoyl-glucoside in the cytosol_0. hydroxycinnamoyl CoA anthocyanidin 3 5 diglucoside 5 O glucoside 6 O hydroxycinnamoyltransferase (EC 2.3.1.153), encoded by kb|g.24499.CDS.1400.
- 4-Coumaroyl-CoA + Delphin <=> CoA + Delphinidin 3-O-beta-D-glucoside 5-O-(6-coumaroyl-beta-D-glucoside) in the cytosol_0. hydroxycinnamoyl CoA anthocyanidin 3 5 diglucoside 5 O glucoside 6 O hydroxycinnamoyltransferase (EC 2.3.1.153), encoded by kb|g.24499.CDS.1400.
- Caffeoyl-CoA + Pelargonin <=> CoA + Pelargonidin 3-glucoside 5-caffeoylglucoside in the cytosol_0. hydroxycinnamoyl CoA anthocyanidin 3 5 diglucoside 5 O glucoside 6 O hydroxycinnamoyltransferase (EC 2.3.1.153), encoded by kb|g.24499.CDS.1400.
- 4-Coumaroyl-CoA + Cyanin <=> CoA + Cyanidin 3-O-beta-D-glucoside 5-O-(6-coumaroyl-beta-D-glucoside) in the cytosol_0. hydroxycinnamoyl CoA anthocyanidin 3 5 diglucoside 5 O glucoside 6 O hydroxycinnamoyltransferase (EC 2.3.1.153), encoded by kb|g.24499.CDS.1400.